A KEGG organism pathway
Organism: Plasmodium falciparum Dd2 (Eukaryotes > Protists > Alveolates > Apicomplexans)
Projected from a reference pathway through KEGG orthologs, so not all of it need apply to this organism.

## Reactions
3-Hydroxyoctadecanoyl-CoA => (2E)-Octadecenoyl-CoA. 3-Hydroxyoctadecanoyl-CoA <=> (2E)-Octadecenoyl-CoA + H2O (R07760, EC 4.2.1.134). Catalysed by very-long-chain (3R)-3-hydroxyacyl-CoA dehydratase: PFDG_02031.
Stearoyl-CoA => Oleoyl-CoA. Stearoyl-CoA + 2 Ferrocytochrome b5 + Oxygen + 2 H+ <=> Oleoyl-CoA + 2 Ferricytochrome b5 + 2 H2O (R02222, EC 1.14.19.1). Catalysed by stearoyl-CoA desaturase (Delta-9 desaturase): PFDG_03651.
Palmitoyl-CoA => Palmitoleoyl-CoA. Palmitoyl-CoA + 2 Ferrocytochrome b5 + Oxygen + 2 H+ <=> Palmitoleoyl-CoA + 2 Ferricytochrome b5 + 2 H2O (R12173, EC 1.14.19.1). Catalysed by stearoyl-CoA desaturase (Delta-9 desaturase): PFDG_03651.

## Other genes on the map
PFDG_03954: hypothetical protein [K10249; EC 2.3.1.199]

This pathway is Biosynthesis of unsaturated fatty acids - Plasmodium falciparum Dd2.
KEGG pathway pfd01040
Class: Metabolism > Lipid metabolism
